filtered-Reactions.tbl (DriesClose/Validation-PaRMMoSaHN): PWY-8189
Organism: an organism or community that the file does not name
4 reactions and 2 genes.

reaction | equation | compartment | EC | gene rule | PMID
L-Alanine:2-oxoglutarate aminotransferase | 2-Oxoglutarate + L-Alanine <=> Pyruvate + L-Glutamate | cytosol | 2.6.1.2 | KMAKEL_08250 | -
pyruvate ferredoxin oxidoreductase | CO2 + H+ + Acetyl-CoA + 2 Reducedferredoxin <=> Pyruvate + CoA + 2 Oxidizedferredoxin | cytosol | 1.2.7.1, 1.2.7.2 | KMAKEL_18850 | -
PDH2 | Pyruvate + 2 H+ + CoA + FMN => CO2 + Acetyl-CoA + FMNH2 | cytosol | 1.2.7.1, 1.2.7.2 | KMAKEL_18850 | -
2-oxobutanoate:ferredoxin 2-oxidoreductase (CoA-propionylating) | CoA + 2-Oxobutyrate + 2 Oxidizedferredoxin => CO2 + H+ + Propionyl-CoA + 2 Reducedferredoxin | cytosol | 1.2.7.1, 1.2.7.2 | KMAKEL_18850 | -

Genes: KMAKEL_08250, KMAKEL_18850